Cardiolipin Biosynthesis CL(18:2(9Z,12Z)/18:1(9Z)/18:1(9Z)/20:3(11Z,14Z,17Z)) (PW300852)

Organism: Mus musculus
Category: Metabolic
Propagated by homology from PW219141

Summary:
Cardiolipin (CL) is an important component of the inner mitochondrial membrane where it constitutes about 20% of the total lipid composition. It is essential for the optimal function of numerous enzymes that are involved in mitochondrial energy metabolism (Wikipedia). Cardiolipin biosynthesis occurs mainly in the mitochondria, but there also exists an alternative synthesis route for CDP-diacylglycerol that takes place in the endoplasmic reticulum. This second route may supplement this pathway. All membrane-localized enzymes are coloured dark green in the image. First, dihydroxyacetone phosphate (or glycerone phosphate) from glycolysis is used by the cytosolic enzyme glycerol-3-phosphate dehydrogenase [NAD(+)] to synthesize sn-glycerol 3-phosphate. Second, the mitochondrial outer membrane enzyme glycerol-3-phosphate acyltransferase esterifies an acyl-group to the sn-1 position of sn-glycerol 3-phosphate to form 1-acyl-sn-glycerol 3-phosphate (lysophosphatidic acid or LPA). Third, the enzyme 1-acyl-sn-glycerol-3-phosphate acyltransferase converts LPA into phosphatidic acid (PA or 1,2-diacyl-sn-glycerol 3-phosphate) by esterifying an acyl-group to the sn-2 position of the glycerol backbone. PA is then transferred to the inner mitochondrial membrane to continue cardiolipin synthesis. Fourth, magnesium-dependent phosphatidate cytidylyltransferase catalyzes the conversion of PA into CDP-diacylglycerol. Fifth, CDP-diacylglycerol--glycerol-3-phosphate 3-phosphatidyltransferase synthesizes phosphatidylglycerophosphate (PGP). Sixth, phosphatidylglycerophosphatase and protein-tyrosine phosphatase dephosphorylates PGP to form phosphatidylglycerol (PG). Last, cardiolipin synthase catalyzes the synthesis of cardiolipin by transferring a phosphatidyl group from a second CDP-diacylglycerol to PG. It requires a divalent metal cation cofactor.

Reactions among these elements:
1. Dihydroxyacetone phosphate + NADH => Glycerol 3-phosphate + NAD; enzyme: Glycerol-3-phosphate dehydrogenase [NAD(+)], cytoplasmic (Gpd1)
2. Linoleoyl-CoA + Glycerol 3-phosphate => Coenzyme A + LysoPA(18:2(9Z,12Z)/0:0); enzyme: Glycerol-3-phosphate acyltransferase (Gpam), glycerol-3-phosphate acyltransferase
3. LysoPA(18:2(9Z,12Z)/0:0) + Oleoyl-CoA => PA(18:2(9Z,12Z)/18:1(9Z)) + Coenzyme A; enzyme: 1-Acyl-sn-glycerol-3-phosphate acyltransferase epsilon (Agpat5)
4. Cytidine triphosphate + PA(18:2(9Z,12Z)/18:1(9Z)) => Pyrophosphate + CDP-DG(18:2(9Z,12Z)/18:1(9Z)); enzyme: Phosphatidate cytidylyltransferase 2 (Cds2)
5. CDP-DG(18:2(9Z,12Z)/18:1(9Z)) + Glycerol 3-phosphate => PGP(18:2(9Z,12Z)/18:1(9Z)) + Cytidine monophosphate; enzyme: CDP-diacylglycerol--glycerol-3-phosphate 3-phosphatidyltransferase, mitochondrial (Pgs1)

Proteins:
Glycerol-3-phosphate dehydrogenase [NAD(+)], cytoplasmic (Gpd1, P13707); Glycerol-3-phosphate dehydrogenase [NAD(+)], cytoplasmic (Gpd1, Q5DTS5); 1-Acyl-sn-glycerol-3-phosphate acyltransferase epsilon (Agpat5, Q9D1E8); 1-acyl-sn-glycerol-3-phosphate acyltransferase epsilon (Agpat5, Q8CGN6); Phosphatidate cytidylyltransferase 2 (Cds2, Q99L43); Phosphatidate cytidylyltransferase 2 (Cds2, Q6NSU1); CDP-diacylglycerol--glycerol-3-phosphate 3-phosphatidyltransferase, mitochondrial (Pgs1, Q8BHF7); CDP-diacylglycerol--glycerol-3-phosphate 3-phosphatidyltransferase, mitochondrial (Pgs1, Q8R4R7); Phosphatidylglycerophosphatase and protein-tyrosine phosphatase 1 (Ptpmt1, Q66GT5); Phosphatidylglycerophosphatase and protein-tyrosine phosphatase 1 (Ptpmt1, Q9D622); Glycerol-3-phosphate acyltransferase; Cardiolipin synthase

Genes in the diagram:
Gpam, Crls1

Metabolites:
CDP-DG(18:2(9Z,12Z)/18:1(9Z)); Coenzyme A; Cytidine monophosphate; Cytidine triphosphate; Dihydroxyacetone phosphate; Glycerol 3-phosphate; Hydrogen Ion; Linoleoyl-CoA; LysoPA(18:2(9Z,12Z)/0:0); NAD; NADH; Oleoyl-CoA; PA(18:2(9Z,12Z)/18:1(9Z)); PG(16:0/16:0); PGP(18:2(9Z,12Z)/18:1(9Z)); Phosphate; Pyrophosphate; Water